tRNA charging in an organism or community that the file does not name
Subsystem of iVS941_fixed (DanniD3/REI601M_lokaverkefni), a genome-scale metabolic model of an organism or community that the file does not name. It holds 18 reactions.
The model file names no subsystems; reactions are grouped by the subsystem or pathway that their identifiers have in BiGG, VMH, KEGG or MetaCyc, so a group may be only a fragment of its pathway.

- ala-L + ATP C10H12N5O13P3 + TRNA(Ala) => AMP C10H12N5O7P + L-Alanyl-tRNA(Ala) + Diphosphate in the cytoplasm. Alanyl-tRNA synthetase (EC 6.1.1.7), no gene assigned.
- asp-L + ATP C10H12N5O13P3 + TRNA(Asp) => AMP C10H12N5O7P + Diphosphate + L-Aspartyl-tRNA(Asp) in the cytoplasm. Aspartyl-tRNA synthetase (EC 6.1.1.12, 6.1.1.23), no gene assigned.
- ATP C10H12N5O13P3 + arg-L + TRNA(Arg) => AMP C10H12N5O7P + Diphosphate + L-Arginyl-tRNA(Arg) in the cytoplasm. Arginyl-tRNA synthetase (EC 6.1.1.19), no gene assigned.
- ATP C10H12N5O13P3 + pro-L + TRNA(Pro) => AMP C10H12N5O7P + Diphosphate + L-Prolyl-tRNA(Pro) in the cytoplasm. Prolyl-tRNA synthetase (EC 6.1.1.15), no gene assigned.
- ATP C10H12N5O13P3 + cys-L + TRNA(Cys) => AMP C10H12N5O7P + Diphosphate + L-Cysteinyl-tRNA(Cys) in the cytoplasm. Cysteinyl-tRNA synthetase (EC 6.1.1.15, 6.1.1.16), no gene assigned.
- ATP C10H12N5O13P3 + Glycine + TRNA(Gly) => AMP C10H12N5O7P + Diphosphate + Glycyl-tRNA(Gly) in the cytoplasm. Glycyl-tRNA synthetase (EC 6.1.1.14), no gene assigned.
- ATP C10H12N5O13P3 + ser-L + TRNA(Ser) => AMP C10H12N5O7P + Diphosphate + L-Seryl-tRNA(Ser) in the cytoplasm. Seryl-tRNA synthetase (EC 6.1.1.11), no gene assigned.
- ATP C10H12N5O13P3 + his-L + TRNA(His) => AMP C10H12N5O7P + Diphosphate + L-Histidyl-tRNA(His) in the cytoplasm. Histidyl-tRNA synthetase (EC 6.1.1.21), no gene assigned.
- ATP C10H12N5O13P3 + met-L + TRNA(Met) => AMP C10H12N5O7P + Diphosphate + L-Methionyl-tRNA (Met) in the cytoplasm. Methionyl-tRNA synthetase (EC 6.1.1.10), no gene assigned.
- 10-Formyltetrahydrofolate + L-Methionyl-tRNA (Met) => H+ + 5,6,7,8-Tetrahydrofolate + N-Formylmethionyl-tRNA in the cytoplasm. Methionyl-tRNA formyltransferase (EC 2.1.2.9), no gene assigned.
- ATP C10H12N5O13P3 + lys-L + TRNA(Lys) => AMP C10H12N5O7P + Diphosphate + L-Lysine-tRNA (Lys) in the cytoplasm. Lysyl-tRNA synthetase (EC 6.1.1.6), no gene assigned.
- ATP C10H12N5O13P3 + thr-L + TRNA(Thr) => AMP C10H12N5O7P + Diphosphate + L-Threonyl-tRNA(Thr) in the cytoplasm. Threonyl-tRNA synthetase (EC 6.1.1.3), no gene assigned.
- ATP C10H12N5O13P3 + phe-L + TRNA(Phe) => AMP C10H12N5O7P + Diphosphate + L-Phenylalanyl-tRNA(Phe) in the cytoplasm. Phenylalanyl-tRNA synthetase (EC 6.1.1.20), no gene assigned.
- ATP C10H12N5O13P3 + trp-L + TRNA(Trp) => AMP C10H12N5O7P + Diphosphate + L-Tryptophanyl-tRNA(Trp) in the cytoplasm. Tryptophanyl-tRNA synthetase (EC 6.1.1.2), no gene assigned.
- ATP C10H12N5O13P3 + tyr-L + TRNA(Tyr) => AMP C10H12N5O7P + Diphosphate + L-Tyrosyl-tRNA(Tyr) in the cytoplasm. tyrosyl-tRNA synthetase (EC 6.1.1.1), no gene assigned.
- ATP C10H12N5O13P3 + ile-L + TRNA(Ile) => AMP C10H12N5O7P + Diphosphate + L-Isoleucyl-tRNA(Ile) in the cytoplasm. Isoleucyl-tRNA synthetase (EC 6.1.1.5), no gene assigned.
- ATP C10H12N5O13P3 + leu-L + TRNA(Leu) => AMP C10H12N5O7P + Diphosphate + L-Leucyl-tRNA(Leu) in the cytoplasm. Leucyl-tRNA synthetase (EC 6.1.1.4), no gene assigned.
- ATP C10H12N5O13P3 + val-L + TRNA(Val) => AMP C10H12N5O7P + Diphosphate + L-Valyl-tRNA(Val) in the cytoplasm. Valyl-tRNA synthetase (EC 6.1.1.9), no gene assigned.